Pathway: Fatty acid metabolism - Cetorhinus maximus (basking shark)
KEGG pathway cmam01212
Organism: Cetorhinus maximus (basking shark)
Derived from the reference map by orthology, which does not show that the pathway is active here.
Only part of this genome's gene assignments is listed here.
Class: Pathway map

[beta-Oxidation (module M00087, partly present)]
1. Palmitoyl-CoA => trans-Hexadec-2-enoyl-CoA. Palmitoyl-CoA + FAD <=> trans-Hexadec-2-enoyl-CoA + FADH2 (R01279, EC 1.3.3.6, 1.3.8.7). Catalysed by acyl-CoA oxidase: acox1 (144699675); acyl-CoA dehydrogenase: acadm (144692145).
2. trans-Hexadec-2-enoyl-CoA <=> (S)-3-Hydroxyhexadecanoyl-CoA. Reaction R04738.
3. (S)-3-Hydroxyhexadecanoyl-CoA <=> 3-Oxopalmitoyl-CoA. Reaction R04737.
4. 3-Oxopalmitoyl-CoA <=> Tetradecanoyl-CoA + Acetyl-CoA. Tetradecanoyl-CoA + Acetyl-CoA <=> CoA + 3-Oxopalmitoyl-CoA (R03991, EC 2.3.1.16). Catalysed by acetyl-CoA acyltransferase 2: acaa2 (144686848).
5. Tetradecanoyl-CoA => trans-Tetradec-2-enoyl-CoA. Tetradecanoyl-CoA + FAD <=> trans-Tetradec-2-enoyl-CoA + FADH2 (R03990, EC 1.3.3.6, 1.3.8.7). Catalysed by acyl-CoA oxidase: acox1; acyl-CoA dehydrogenase: acadm.
6. trans-Tetradec-2-enoyl-CoA <=> (S)-3-Hydroxytetradecanoyl-CoA. Reaction R04740.
7. (S)-3-Hydroxytetradecanoyl-CoA <=> 3-Oxotetradecanoyl-CoA. Reaction R04739.
8. 3-Oxotetradecanoyl-CoA <=> Lauroyl-CoA + Acetyl-CoA. Lauroyl-CoA + Acetyl-CoA <=> CoA + 3-Oxotetradecanoyl-CoA (R03858, EC 2.3.1.16). Catalysed by acetyl-CoA acyltransferase 2: acaa2.
9. Lauroyl-CoA => 2-trans-Dodecenoyl-CoA. Lauroyl-CoA + FAD <=> 2-trans-Dodecenoyl-CoA + FADH2 (R03857, EC 1.3.3.6, 1.3.8.7). Catalysed by acyl-CoA oxidase: acox1; acyl-CoA dehydrogenase: acadm.
10. 2-trans-Dodecenoyl-CoA <=> (S)-3-Hydroxydodecanoyl-CoA. Reaction R04170.
11. (S)-3-Hydroxydodecanoyl-CoA <=> 3-Oxododecanoyl-CoA. Reaction R04741.
12. 3-Oxododecanoyl-CoA <=> Decanoyl-CoA + Acetyl-CoA. Decanoyl-CoA + Acetyl-CoA <=> CoA + 3-Oxododecanoyl-CoA (R04742, EC 2.3.1.16). Catalysed by acetyl-CoA acyltransferase 2: acaa2.
13. Decanoyl-CoA => trans-Dec-2-enoyl-CoA. Decanoyl-CoA + FAD <=> trans-Dec-2-enoyl-CoA + FADH2 (R04754, EC 1.3.3.6, 1.3.8.7). Catalysed by acyl-CoA oxidase: acox1; acyl-CoA dehydrogenase: acadm.
14. trans-Dec-2-enoyl-CoA <=> (S)-Hydroxydecanoyl-CoA. Reaction R04744.
15. (S)-Hydroxydecanoyl-CoA <=> 3-Oxodecanoyl-CoA. Reaction R04743.
16. 3-Oxodecanoyl-CoA <=> Octanoyl-CoA + Acetyl-CoA. Octanoyl-CoA + Acetyl-CoA <=> CoA + 3-Oxodecanoyl-CoA (R03778, EC 2.3.1.16). Catalysed by acetyl-CoA acyltransferase 2: acaa2.
17. Octanoyl-CoA => trans-Oct-2-enoyl-CoA. Octanoyl-CoA + FAD <=> trans-Oct-2-enoyl-CoA + FADH2 (R03777, EC 1.3.3.6, 1.3.8.7). Catalysed by acyl-CoA oxidase: acox1; acyl-CoA dehydrogenase: acadm.
18. trans-Oct-2-enoyl-CoA <=> (S)-3-Hydroxyoctanoyl-CoA. Reaction R04746.
19. (S)-3-Hydroxyoctanoyl-CoA <=> 3-Oxooctanoyl-CoA. Reaction R04745.
20. 3-Oxooctanoyl-CoA <=> Hexanoyl-CoA + Acetyl-CoA. Hexanoyl-CoA + Acetyl-CoA <=> CoA + 3-Oxooctanoyl-CoA (R04747, EC 2.3.1.16). Catalysed by acetyl-CoA acyltransferase 2: acaa2.
21. Hexanoyl-CoA => trans-Hex-2-enoyl-CoA. Hexanoyl-CoA + FAD <=> trans-Hex-2-enoyl-CoA + FADH2 (R04751, EC 1.3.3.6, 1.3.8.7). Catalysed by acyl-CoA oxidase: acox1; acyl-CoA dehydrogenase: acadm.
22. trans-Hex-2-enoyl-CoA <=> (S)-Hydroxyhexanoyl-CoA. Reaction R04749.
23. (S)-Hydroxyhexanoyl-CoA <=> 3-Oxohexanoyl-CoA. Reaction R04748.
24. 3-Oxohexanoyl-CoA <=> Butanoyl-CoA + Acetyl-CoA. Acetyl-CoA + Butanoyl-CoA <=> CoA + 3-Oxohexanoyl-CoA (R01177, EC 2.3.1.16). Catalysed by acetyl-CoA acyltransferase 2: acaa2.
25. Butanoyl-CoA <=> Crotonoyl-CoA. Butanoyl-CoA + FAD <=> FADH2 + Crotonoyl-CoA (R01175, EC 1.3.3.6, 1.3.8.7). Catalysed by acyl-CoA oxidase: acox1; acyl-CoA dehydrogenase: acadm.
26. Crotonoyl-CoA <=> (S)-3-Hydroxybutanoyl-CoA. Reaction R03026.
27. (S)-3-Hydroxybutanoyl-CoA <=> Acetoacetyl-CoA. Reaction R01975.
28. Acetoacetyl-CoA <=> Acetyl-CoA. 2 Acetyl-CoA <=> CoA + Acetoacetyl-CoA (R00238, EC 2.3.1.16). Catalysed by acetyl-CoA acyltransferase 2: acaa2.

[beta-Oxidation, peroxisome, VLCFA (module M00861, partly present)]
1. (6Z,9Z,12Z,15Z,18Z,21Z)-Tetracosahexaenoyl-CoA => (2E,6Z,9Z,12Z,15Z,18Z,21Z)-Tetracosaheptaenoyl-CoA. (6Z,9Z,12Z,15Z,18Z,21Z)-Tetracosahexaenoyl-CoA + Oxygen <=> (2E,6Z,9Z,12Z,15Z,18Z,21Z)-Tetracosaheptaenoyl-CoA + Hydrogen peroxide (R07934, EC 1.3.3.6). Catalysed by acyl-CoA oxidase: acox1.
2. (2E,6Z,9Z,12Z,15Z,18Z,21Z)-Tetracosaheptaenoyl-CoA => (3R,6Z,9Z,12Z,15Z,18Z,21Z)-3-Hydroxytetracosahexaenoyl-CoA. Reaction R07935.
3. (3R,6Z,9Z,12Z,15Z,18Z,21Z)-3-Hydroxytetracosahexaenoyl-CoA => (6Z,9Z,12Z,15Z,18Z,21Z)-3-Oxotetracosahexaenoyl-CoA. Reaction R07936.
4. (6Z,9Z,12Z,15Z,18Z,21Z)-3-Oxotetracosahexaenoyl-CoA => (4Z,7Z,10Z,13Z,16Z,19Z)-Docosahexaenoyl-CoA. (4Z,7Z,10Z,13Z,16Z,19Z)-Docosahexaenoyl-CoA + Acetyl-CoA <=> CoA + (6Z,9Z,12Z,15Z,18Z,21Z)-3-Oxotetracosahexaenoyl-CoA (R07937, EC 2.3.1.176). Catalysed by sterol carrier protein 2: scp2a (144692415).
5. New starting compound: (6Z,9Z,12Z,15Z,18Z)-Tetracosapentaenoyl-CoA => (2E,6Z,9Z,12Z,15Z,18Z)-Tetracosahexaenoyl-CoA. (6Z,9Z,12Z,15Z,18Z)-Tetracosapentaenoyl-CoA + Oxygen <=> (2E,6Z,9Z,12Z,15Z,18Z)-Tetracosahexaenoyl-CoA + Hydrogen peroxide (R07950, EC 1.3.3.6). Catalysed by acyl-CoA oxidase: acox1.
6. (2E,6Z,9Z,12Z,15Z,18Z)-Tetracosahexaenoyl-CoA => (3R,6Z,9Z,12Z,15Z,18Z)-3-Hydroxytetracosapentaenoyl-CoA. Reaction R07951.
7. (3R,6Z,9Z,12Z,15Z,18Z)-3-Hydroxytetracosapentaenoyl-CoA => (6Z,9Z,12Z,15Z,18Z)-3-Oxotetracosapentaenoyl-CoA. Reaction R07952.
8. (6Z,9Z,12Z,15Z,18Z)-3-Oxotetracosapentaenoyl-CoA => (4Z,7Z,10Z,13Z,16Z)-Docosapentaenoyl-CoA. (4Z,7Z,10Z,13Z,16Z)-Docosapentaenoyl-CoA + Acetyl-CoA <=> CoA + (6Z,9Z,12Z,15Z,18Z)-3-Oxotetracosapentaenoyl-CoA (R07953, EC 2.3.1.176). Catalysed by sterol carrier protein 2: scp2a.

[Further reactions]
  Hexadecanoic acid => Palmitoyl-CoA. ATP + Hexadecanoic acid + CoA <=> AMP + Palmitoyl-CoA + Diphosphate (R01280, EC 6.2.1.3). Catalysed by long-chain-fatty-acid---CoA ligase: acsl4a (144683932), LOC144685941 (144685941).
  (2E)-Octadecenoyl-CoA => Stearoyl-CoA. (2E)-Octadecenoyl-CoA + NADPH + H+ <=> Stearoyl-CoA + NADP+ (R07761, EC 1.3.1.93). Catalysed by very-long-chain enoyl-CoA reductase: tecrb (144668804).
  Links Stearoyl-CoA and Oleoyl-CoA. Stearoyl-CoA + 2 Ferrocytochrome b5 + Oxygen + 2 H+ <=> Oleoyl-CoA + 2 Ferricytochrome b5 + 2 H2O (R02222, EC 1.14.19.1). Catalysed by stearoyl-CoA desaturase (Delta-9 desaturase): LOC144668547 (144668547), LOC144682175 (144682175).

[Modules complete in this genome]
  beta-Oxidation, acyl-CoA synthesis (M00086)
